workspaceWorkingMsiModel25Aug (franciscozorrilla/Chalmers-iGEM2018): Glycine, serine and threonine metabolism
Organism: an organism or community that the file does not name
4 reactions.
The model file names no subsystems; reactions are grouped by the subsystem or pathway that their identifiers have in BiGG, VMH, KEGG or MetaCyc, so a group may be only a fragment of its pathway.

1. phosphoglycerate_dehydrogenase
   3-Phospho-D-glycerate + NAD+ <-> 3-Phosphohydroxypyruvate + NADH  (system)

2. 3-Phosphoserine:2-oxoglutarate aminotransferase, EC 2.6.1.52
   2-Oxoglutarate + O-Phospho-L-serine <-> L-Glutamate + 3-Phosphonooxypyruvate  (system)

3. 3-Phospho-D-glycerate:NAD+ 2-oxidoreductase
   3-Phospho-D-glycerate + NAD+ <-> NADH + 3-Phosphonooxypyruvate  (system)

4. ATP:L-homoserine O-phosphotransferase
   ATP + L-Homoserine <-> ADP + O-Phospho-L-homoserine  (system)